SRR9220737.asm1 (Gibbons-Lab/2021_microbiome_course_data): Valine, leucine and isoleucine degradation
Organism: an organism or community that the file does not name
5 reactions and 3 genes.
The model file names no subsystems; reactions are grouped by the subsystem or pathway that their identifiers have in BiGG, VMH, KEGG or MetaCyc, so a group may be only a fragment of its pathway.

reaction | equation | compartment | EC | gene rule | PMID
MCCC: Methylcrotonoyl-CoA carboxylase | 3-Methylbut-2-enoyl-CoA + ATP + Bicarbonate => 3-Methylglutaconyl-CoA + ADP + H+ + Phosphate | cytosol | 6.4.1.4 | k141_22_314 and k141_22_315 | -
MGCH: Methylglutaconyl-CoA hydratase | 3-Methylglutaconyl-CoA + H2O <=> Hydroxymethylglutaryl CoA | cytosol | 4.2.1.18 | - | -
OIVD1r: 2-oxoisovalerate dehydrogenase (acylating; 4-methyl-2-oxopentaoate) | 4-Methyl-2-oxopentanoate + Coenzyme A + Nicotinamide adenine dinucleotide <=> CO2 + Isovaleryl-CoA + Nicotinamide adenine dinucleotide - reduced | cytosol | 1.2.1.25 | k141_25_15 | -
OIVD2: 2-oxoisovalerate dehydrogenase (acylating; 3-methyl-2-oxobutanoate) | 3-Methyl-2-oxobutanoate + Coenzyme A + Nicotinamide adenine dinucleotide => CO2 + Isobutyryl-CoA + Nicotinamide adenine dinucleotide - reduced | cytosol | 1.2.1.25 | k141_25_15 | -
OIVD3: 2-oxoisovalerate dehydrogenase (acylating; 3-methyl-2-oxopentanoate) | (S)-3-Methyl-2-oxopentanoate + Coenzyme A + Nicotinamide adenine dinucleotide => 2-Methylbutanoyl-CoA + CO2 + Nicotinamide adenine dinucleotide - reduced | cytosol | 1.2.1.25 | k141_25_15 | -